m9-EX_glc_e:3.72-EX_glcn_e:3.72Context_Model (extrevaro/e-merlin): Murein Recycling
Organism: Pseudomonas putida KT2440
24 reactions and 15 genes.
The model file names no subsystems; reactions are grouped by the subsystem or pathway that their identifiers have in BiGG, VMH, KEGG or MetaCyc, so a group may be only a fragment of its pathway.

- 1,6-anhydrous-N-Acetylmuramyl-tetrapeptide + H2O => L-alanine-D-glutamate-meso-2,6-diaminoheptanedioate-D-alanine + 1,6-anhydrous-N-Acetylmuramate in the cytosol. Anhydrous-N-Acetylmuramyl-tetrapeptide amidase, encoded by PP_0789.
- L-alanine-D-glutamate-meso-2,6-diaminoheptanedioate-D-alanine + ATP C10H12N5O13P3 + UDP-N-acetylmuramate => ADP C10H12N5O10P2 + H+ + Phosphate + UDP-N-acetylmuramoyl-L-alanyl-D-gamma-glutamyl-meso-2,6-diaminopimelate-D-alanine in the cytosol. UDP-N-acetylmuramate:L-alanyl-gamma-D-glutamyl-meso-diaminopimelate-D-alanine ligase, encoded by PP_0547.
- H2O + UDP-N-acetylmuramoyl-L-alanyl-D-gamma-glutamyl-meso-2,6-diaminopimelate-D-alanine => D-Alanine + UDP-N-acetylmuramoyl-L-alanyl-D-gamma-glutamyl-meso-2,6-diaminopimelate in the cytosol. UDP-N-acetylmuramoyl-L-alanyl-D-gamma-glutamyl-meso-2,6-diaminopimelate-D-alanine L,D-carboxypeptidase, encoded by PP_4799.
- L-alanine-D-glutamate-meso-2,6-diaminoheptanedioate-D-alanine + H2O => D-Alanine + L-alanine-D-glutamate-meso-2,6-diaminoheptanedioate in the cytosol. Tetrapeptide L,D-carboxypeptidase, encoded by PP_4799.
- L-alanine-D-glutamate-meso-2,6-diaminoheptanedioate + ATP C10H12N5O13P3 + UDP-N-acetylmuramate => ADP C10H12N5O10P2 + H+ + Phosphate + UDP-N-acetylmuramoyl-L-alanyl-D-gamma-glutamyl-meso-2,6-diaminopimelate in the cytosol. UDP-N-acetylmuramate:L-alanyl-gamma-D-glutamyl-meso-diaminopimelate ligase, encoded by PP_0547.
- 1,6-anhydrous-N-Acetylmuramyl-tetrapeptide + H2O => D-Alanine + 1,6-anhydrous-N-Acetylmuramyl-tripeptide in the cytosol. Anhydrous-N-Acetylmuramyl-tetrapeptide L,D-carboxypeptidase, encoded by PP_4799.
- 1,6-anhydrous-N-Acetylmuramyl-tripeptide + H2O => L-alanine-D-glutamate-meso-2,6-diaminoheptanedioate + 1,6-anhydrous-N-Acetylmuramate in the cytosol. Anhydrous-N-Acetylmuramyl-tripeptide amidase, encoded by PP_0789.
- L-alanine-L-glutamate + H2O => L-Alanine + L-Glutamate in the cytosol. L-alanyl-gamma-L-glutamate peptidase (EC 3.4.13.18), encoded by PP_0980 or PP_2017.
- H2O + Two disacharide linked murein units, tripeptide crosslinked tetrapeptide (A2pm->D-ala) (middle of chain) => Two linked disacharide tetrapeptide and tripeptide murein units (uncrosslinked, middle of chain) in the periplasm. Murein D,D-endopeptidase (murein3px4p) (periplasm), encoded by PP_2098 or PP_3794.
- Two linked disacharide tetrapeptide and tripeptide murein units (uncrosslinked, middle of chain) => N-Acetyl-D-glucosamine(anhydrous)N-Acetylmuramyl-tripeptide + N-Acetyl-D-glucosamine(anhydrous)N-Acetylmuramyl-tetrapeptide in the periplasm. Murein lytic transglycosylase (murein4p3p) (periplasm), encoded by PP_2130 or PP_4805 or PP_4971.
- N-Acetyl-D-glucosamine(anhydrous)N-Acetylmuramyl-tripeptide + H2O => L-alanine-D-glutamate-meso-2,6-diaminoheptanedioate + N-Acetyl-D-glucosamine(anhydrous)N-Acetylmuramic acid in the periplasm. N-Acetyl-D-glucosamine(anhydrous)N-Acetylmuramyl-tripeptide amidase (periplasm), encoded by PP_4897.
- L-alanine-D-glutamate-meso-2,6-diaminoheptanedioate [periplasm] + ATP C10H12N5O13P3 [cytosol] + H2O [cytosol] => ADP C10H12N5O10P2 [cytosol] + L-alanine-D-glutamate-meso-2,6-diaminoheptanedioate [cytosol] + H+ [cytosol] + Phosphate [cytosol]. Tripeptide (LalaDgluMdap) transport via ABC system (periplasm), encoded by PP_4147 or PP_4148 or PP_4149 or PP_4150.
- N-Acetyl-D-glucosamine(anhydrous)N-Acetylmuramyl-tetrapeptide + H2O => L-alanine-D-glutamate-meso-2,6-diaminoheptanedioate-D-alanine + N-Acetyl-D-glucosamine(anhydrous)N-Acetylmuramic acid in the periplasm. N-Acetyl-D-glucosamine(anhydrous)N-Acetylmuramyl-tetrapeptide amidase (periplasm), encoded by PP_4897.
- L-alanine-D-glutamate-meso-2,6-diaminoheptanedioate-D-alanine [periplasm] + ATP C10H12N5O13P3 [cytosol] + H2O [cytosol] => ADP C10H12N5O10P2 [cytosol] + L-alanine-D-glutamate-meso-2,6-diaminoheptanedioate-D-alanine [cytosol] + H+ [cytosol] + Phosphate [cytosol]. Tetrapeptide (LalaDgluMdapDala) transport via ABC system (periplasm), encoded by PP_4147 or PP_4148 or PP_4149 or PP_4150.
- H2O + Two disacharide linked murein units, pentapeptide crosslinked tetrapeptide (A2pm->D-ala) (middle of chain) => Two linked disacharide pentapeptide and tetrapeptide murein units (uncrosslinked, middle of chain) in the periplasm. Murein D,D-endopeptidase (murein5px4p) (periplasm), encoded by PP_2098 or PP_3794.
- H2O + Three disacharide linked murein units (tetrapeptide crosslinked tetrapeptide (A2pm->D-ala) & tetrapeptide corsslinked tetrapeptide (A2pm->D-ala)) (middle of chain) => Three disacharide linked murein units (tetrapeptide crosslinked tetrapeptide (A2pm->D-ala), one uncrosslinked tetrapaptide) (middle of chain) in the periplasm. Murein D,D-endopeptidase (murein4px4px4p) (periplasm), encoded by PP_2098 or PP_3794.
- Three disacharide linked murein units (tetrapeptide crosslinked tetrapeptide (A2pm->D-ala), one uncrosslinked tetrapaptide) (middle of chain) => N-Acetyl-D-glucosamine(anhydrous)N-Acetylmuramyl-tetrapeptide + Two disacharide linked murein units, tetrapeptide corsslinked tetrapeptide (A2pm->D-ala) (middle of chain) in the periplasm. Murein lytic transglycosylase (murein4px4p4p) (periplasm), encoded by PP_2130 or PP_4805 or PP_4971.
- H2O + Two disacharide linked murein units, tetrapeptide corsslinked tetrapeptide (A2pm->D-ala) (middle of chain) => Two linked disacharide tetrapeptide murein units (uncrosslinked, middle of chain) in the periplasm. Murein D,D-endopeptidase (murein4px4p) (periplasm), encoded by PP_2098 or PP_3794.
- Two linked disacharide tetrapeptide murein units (uncrosslinked, middle of chain) => 2 N-Acetyl-D-glucosamine(anhydrous)N-Acetylmuramyl-tetrapeptide in the periplasm. Murein lytic transglycosylase (murein4p4p) (periplasm), encoded by PP_2130 or PP_4805 or PP_4971.
- H2O + Two disacharide linked murein units, tripeptide crosslinked tripeptide (A2pm->A2pm) (middle of chain) => Two linked disacharide tripeptide murein units (uncrosslinked, middle of chain) in the periplasm. Murein L,D-endopeptidase (murein3px3p) (periplasm), no gene assigned.
- Two linked disacharide tripeptide murein units (uncrosslinked, middle of chain) => 2 N-Acetyl-D-glucosamine(anhydrous)N-Acetylmuramyl-tripeptide in the periplasm. Murein lytic transglycosylase (murein3p3p) (periplasm), encoded by PP_2130 or PP_4805 or PP_4971.
- N-Acetyl-D-glucosamine(anhydrous)N-Acetylmuramyl-tetrapeptide + H2O => L-alanine-D-glutamate-meso-2,6-diaminoheptanedioate-D-alanine + N-Acetyl-D-glucosamine(anhydrous)N-Acetylmuramic acid in the cytosol. N-Acetyl-D-glucosamine(anhydrous)N-Acetylmuramyl-tetrapeptide amidase, encoded by PP_0789.
- N-Acetyl-D-glucosamine(anhydrous)N-Acetylmuramyl-tetrapeptide + H2O => D-Alanine + N-Acetyl-D-glucosamine(anhydrous)N-Acetylmuramyl-tripeptide in the cytosol. N-Acetyl-D-glucosamine(anhydrous)N-Acetylmuramyl-tetrapeptide L,D-carboxypeptidase, encoded by PP_4799.
- N-Acetyl-D-glucosamine(anhydrous)N-Acetylmuramyl-tripeptide + H2O => L-alanine-D-glutamate-meso-2,6-diaminoheptanedioate + N-Acetyl-D-glucosamine(anhydrous)N-Acetylmuramic acid in the cytosol. N-Acetyl-D-glucosamine(anhydrous)N-Acetylmuramyl-tripeptide amidase, encoded by PP_0789.